Lactobacillus plantarum strain LZ227 (Tjmoutinho/Lactobacillus): Galactose metabolism
Organism: Lactiplantibacillus plantarum
15 reactions and 20 genes.
The model file names no subsystems; reactions are grouped by the subsystem or pathway that their identifiers have in BiGG, VMH, KEGG or MetaCyc, so a group may be only a fragment of its pathway.

- UDP-glucose <-> UDP-galactose in the cytosol. UDPglucose 4-epimerase (EC 5.1.3.2), encoded by 1590_._266_._peg_._1891 or 1590_._266_._peg_._2575 or 1590_._266_._peg_._622.
- UDP-galactose <-> UDP-D-galacto-1,4-furanose in the cytosol. UDP-D-galactopyranose furanomutase (EC 5.4.99.9), encoded by 1590_._266_._peg_._1440 or 1590_._266_._peg_._1450.
- UTP + D-Galactose 1-phosphate <-> PPi + UDP-galactose in the cytosol. UTP:alpha-D-galactose-1-phosphate uridylyltransferase (EC 2.7.7.10), encoded by 1590_._266_._peg_._2576 or 1590_._266_._peg_._962.
- NAD + Galactitol 1-phosphate <-> NADH + H+ + D-Tagatose 6-phosphate in the cytosol. Galactitol-1-phosphate:NAD oxidoreductase (EC 1.1.1.-, 1.1.1.251), encoded by 1590_._266_._peg_._2524 or 1590_._266_._peg_._2524.
- UTP + D-Tagatose 6-phosphate <-> UDP + H+ + D-Tagatose 1,6-biphosphate in the cytosol. UTP:D-Tagatose 6-phosphate 1-phosphotransferase (EC 2.7.1.11), encoded by 1590_._266_._peg_._1352 or 1590_._266_._peg_._1596.
- CTP + D-Tagatose 6-phosphate <-> H+ + CDP + D-Tagatose 1,6-biphosphate in the cytosol. CTP:D-Tagatose 6-phosphate 1-phosphotransferase (EC 2.7.1.11), encoded by 1590_._266_._peg_._1352 or 1590_._266_._peg_._1596.
- ATP + D-Tagatose 6-phosphate <-> ADP + H+ + D-Tagatose 1,6-biphosphate in the cytosol. ATP:D-tagatose-6-phosphate 1-phosphotransferase (EC 2.7.1.11, 2.7.1.144, 2.7.1.56), encoded by 1590_._266_._peg_._633 or 1590_._266_._peg_._881 or (1590_._266_._peg_._1352 or 1590_._266_._peg_._1596) or 1590_._266_._peg_._2574.
- ITP + D-Tagatose 6-phosphate <-> H+ + IDP + D-Tagatose 1,6-biphosphate in the cytosol. ITP:D-Tagatose 6-phosphate 1-phosphotransferase (EC 2.7.1.11), encoded by 1590_._266_._peg_._1352 or 1590_._266_._peg_._1596.
- H2O + Stachyose -> Galactose + Melitose in the cytosol. a-galactosidase (stachyose) (EC 3.2.1.22), encoded by 1590_._266_._peg_._2276 or 1590_._266_._peg_._2571 or 1590_._266_._peg_._2588.
- H2O + Melibiose <-> D-Glucose + Galactose in the cytosol. melibiose galactohydrolase (EC 3.2.1.22), encoded by 1590_._266_._peg_._2276 or 1590_._266_._peg_._2571 or 1590_._266_._peg_._2588.
- ATP + Galactose <-> ADP + H+ + D-Galactose 1-phosphate in the cytosol. ATP:D-galactose 1-phosphotransferase (EC 2.7.1.6), encoded by 1590_._266_._peg_._2574.
- H2O + Melitose -> Sucrose + Galactose in the cytosol. Raffinose galactohydrolase (EC 3.2.1.22), encoded by 1590_._266_._peg_._2276 or 1590_._266_._peg_._2571 or 1590_._266_._peg_._2588.
- H2O + Sucrose -> D-Glucose + D-Fructose in the cytosol. sucrose glucohydrolase (EC 3.2.1.10, 3.2.1.20, 3.2.1.48), encoded by 1590_._266_._peg_._2269 or 1590_._266_._peg_._2272 or 1590_._266_._peg_._2288.
- 2-Dehydro-3-deoxy-D-galactonate 6-phosphate <-> Pyruvate + Glyceraldehyde3-phosphate in the cytosol. 2-dehydro-3-deoxy-D-galactonate-6-phosphate D-glyceraldehyde-3-phosphate-lyase (pyruvate-forming) (EC 4.1.2.21, 4.1.2.55), encoded by 1590_._266_._peg_._2716.
- H2O + Manninotriose -> Galactose + Melibiose in the cytosol. rxn03838 (EC 3.2.1.22), encoded by 1590_._266_._peg_._2276 or 1590_._266_._peg_._2571 or 1590_._266_._peg_._2588.